AGORA 1.03 Campylobacter jejuni jejuni ICDCCJ07004: Folate metabolism
Organism: Campylobacter jejuni jejuni ICDCCJ07004
25 reactions and 16 genes.

reaction | equation | compartment | EC | gene rule | PMID
4-amino-4-deoxychorismate synthase | chorismate + L-glutamine -> 4-amino-4-deoxychorismate + L-glutamate(1-) | cytosol | 2.6.1.85 | 6666666.58937.peg.986 or 6666666.58937.peg.985 or 6666666.58937.peg.403 | -
4-aminobenzoate synthase | 4-amino-4-deoxychorismate -> 4-Aminobenzoate + H+ + pyruvate | cytosol | 4.1.3.38 | 6666666.58937.peg.1739 | -
dihydropteroate synthase | 2-Amino-4-hydroxy-6-hydroxymethyl-7,8-dihydropteridine + 4-Aminobenzoate -> Dihydropteroate + H2O | cytosol | - | 6666666.58937.peg.635 | -
dihydrofolate synthase | ATP + Dihydropteroate + L-glutamate(1-) -> ADP + 7,8-Dihydrofolate + H+ + phosphate | cytosol | 6.3.2.12, 6.3.2.17 | 6666666.58937.peg.1235 and 6666666.58937.peg.1235 | -
dihydrofolate reductase | 7,8-Dihydrofolate + NADP+ <-> Folate + NADPH | cytosol | - | 6666666.58937.peg.635 | -
Dihydrofolate Reductase | 7,8-Dihydrofolate + H+ + NADPH <-> NADP+ + 5,6,7,8-Tetrahydrofolate | cytosol | 1.5.1.3 | 6666666.58937.peg.635 | -
Folylpolyglutamate Synthetase | ATP + 4 L-glutamate(1-) + 5,6,7,8-Tetrahydrofolate -> pentaglutamyl folate (THF) + ADP + 3 H2O + H+ + phosphate | cytosol | - | 6666666.58937.peg.266 | -
TetrahydrofolateL-glutamate gamma-ligase (ADP-forming) | ATP + L-glutamate(1-) + 5,6,7,8-Tetrahydrofolate -> ADP + H+ + phosphate + Tetrahydrofolyl-[Glu](2) | cytosol | 6.3.2.17 | 6666666.58937.peg.1235 and 6666666.58937.peg.1235 | -
dihydropteroate synthase | 4-Aminobenzoate + 6-hydroxymethyl-dihydropterin pyrophosphate -> Dihydropteroate + Diphosphate | cytosol | 2.5.1.15 | 6666666.58937.peg.516 | -
dihydropteroate synthase | 2-Amino-4-hydroxy-6-hydroxymethyl-7,8-dihydropteridine diphosphate + 4-Aminobenzoate -> Dihydropteroate + Diphosphate | cytosol | 2.5.1.15 | 6666666.58937.peg.635 | -
Folylpolyglutamate Synthetase (10Fthf) | 10-Formyltetrahydrofolate + ATP + 4 L-glutamate(1-) -> 10-formyltetrahydrofolate-[Glu](5) + ADP + 3 H2O + H+ + phosphate | cytosol | - | 6666666.58937.peg.1235 and 6666666.58937.peg.1235 | -
alkaline phosphatase (Dihydroneopterin) | 7,8-dihydroneopterin 3-triphosphate(4-) + 3 H2O -> Dihydroneopterin + 2 H+ + 3 phosphate | cytosol | 3.1.3.1 | - | -
dihydroneopterin aldolase | Dihydroneopterin -> 2-Amino-4-hydroxy-6-hydroxymethyl-7,8-dihydropteridine + glycolaldehyde | cytosol | - | 6666666.58937.peg.414 | -
2-amino-4-hydroxy-6-hydroxymethyldihydropteridine diphosphokinase | 2-Amino-4-hydroxy-6-hydroxymethyl-7,8-dihydropteridine + ATP -> 2-Amino-4-hydroxy-6-hydroxymethyl-7,8-dihydropteridine diphosphate + AMP + H+ | cytosol | - | 6666666.58937.peg.117 | -
dihydroneopterin aldolase | Dihydroneopterin -> 6-hydroxymethyl dihydropterin + glycolaldehyde | cytosol | - | 6666666.58937.peg.1651 | -
6-hydroxymethyl-dihydropterin pyrophosphokinase | 6-hydroxymethyl dihydropterin + ATP -> 6-hydroxymethyl-dihydropterin pyrophosphate + AMP + H+ | cytosol | 2.7.6.3 | 6666666.58937.peg.1579 | -
methylenetetrahydrofolate reductase NADPH2 | 5-Methyltetrahydrofolate + NADP+ <-> 2 H+ + 5,10-Methylenetetrahydrofolate + NADPH | cytosol | - | 6666666.58937.peg.1360 | -
Methylenetetrahydrofolate Dehydrogenase (NADP) | 5,10-Methylenetetrahydrofolate + NADP+ <-> 5,10-Methenyltetrahydrofolate + NADPH | cytosol | 1.5.1.5 | 6666666.58937.peg.979 and 6666666.58937.peg.979 | -
Methenyltetrahydrofolate Cyclohydrolase | H2O + 5,10-Methenyltetrahydrofolate <-> 10-Formyltetrahydrofolate + H+ | cytosol | 1.5.1.15, 3.5.4.9 | 6666666.58937.peg.979 and 6666666.58937.peg.979 | -
formyltetrahydrofolate deformylase | 10-Formyltetrahydrofolate + H2O -> Formate + H+ + 5,6,7,8-Tetrahydrofolate | cytosol | 3.5.1.10 | 6666666.58937.peg.909 | -
5-Methyltetrahydrofolate:NAD+ Oxidoreductase / Ec:1.5.1.20 | 5-Methyltetrahydrofolate + NAD+ <-> 2 H+ + 5,10-Methylenetetrahydrofolate + NADH | cytosol | - | 6666666.58937.peg.1360 | -
GTP 7, 8-8, 9-Dihydrolase | GTP + H2O -> Formamidopyrimidine nucleoside triphosphate | cytosol | 3.5.4.16 | 6666666.58937.peg.256 | -
Formamidopyrimidine Nucleoside Triphosphate 7, 8-8, 9-Dihydrolase | Formamidopyrimidine nucleoside triphosphate + H2O -> 2,5-Diaminopyrimidine nucleoside triphosphate + Formate + H+ | cytosol | 3.5.4.16 | 6666666.58937.peg.256 | -
GTP 7, 8-8, 9-Dihydrolase | 2,5-Diaminopyrimidine nucleoside triphosphate -> 2,5-Diamino-6-(5-triphosphoryl-3,4-trihydroxy-2-oxopentyl)- amino-4-oxopyrimidine | cytosol | 3.5.4.16 | 6666666.58937.peg.256 | -
2-Amino-4-Hydroxy-6- (Erythro-1, 2, 3-Trihydroxypropyl) Dihydropteridine Triphosphate 7, 8-8, 9-Dihydrolase | 7,8-dihydroneopterin 3-triphosphate(4-) + H2O -> 2,5-Diamino-6-(5-triphosphoryl-3,4-trihydroxy-2-oxopentyl)- amino-4-oxopyrimidine | cytosol | 3.5.4.16 | 6666666.58937.peg.256 | -